Path2Models BMID000000141462: beta-Alanine metabolism
Organism: Cellulophaga lytica (strain ATCC 23178 / DSM 7489 / JCM 8516 / NBRC 14961 / NCIMB 1423 / VKM B-1433 / Cy l20)
4 reactions and 7 genes.
The model assigns no subsystems; reactions are grouped by the KEGG pathway of their KEGG reaction, so a group may be only a fragment of its pathway. Arrows are two-way because the pipeline did not curate directions.

1. 4-aminobutanal:NAD+ 1-oxidoreductase (MNXR337_i), EC 1.2.1.-, 1.2.1.19, 1.2.1.3
   H2O + 4-ammoniobutanal + NAD(+) <=> 2 H(+) + NADH(2-) + 4-aminobutanoate  (intracellular)
   Genes: amaB [Celly_1128] or CELLY_RS07285 [Celly_1449] or CELLY_RS08015 [Celly_1595]

2. 3-aminopropanal:NAD+ oxidoreductase (MNXR938_i), EC 1.2.1.-, 1.2.1.19, 1.2.1.3, 1.2.1.5, 1.2.1.8
   H2O + 3-ammoniopropanal + NAD(+) <=> 2 H(+) + NADH(2-) + beta-alanine zwitterion  (intracellular)
   Genes: amaB [Celly_1128] or CELLY_RS07285 [Celly_1449] or CELLY_RS08015 [Celly_1595]

3. (R)-Pantoate:beta-alanine ligase (AMP-forming) (MNXR4088_i), EC 6.3.2.1
   H(+) + diphosphate(3-) + AMP + (R)-pantothenate <=> beta-alanine zwitterion + ATP + (R)-pantoate  (intracellular)
   Genes: panC [Celly_1051] or MetaCyc_GHJM_1077_MONOMER

4. L-aspartate 1-carboxy-lyase (beta-alanine-forming) (MNXR855_i), EC 4.1.1.11, 4.1.1.15
   H(+) + L-aspartate(1-) <=> CO(2) + beta-alanine zwitterion  (intracellular)
   Genes: panD [Celly_1052] or MetaCyc_GHJM_1078_MONOMER

Genes: amaB, CELLY_RS07285, CELLY_RS08015, panC, MetaCyc_GHJM_1077_MONOMER, panD, MetaCyc_GHJM_1078_MONOMER